Histidine metabolism in an organism or community that the file does not name
Subsystem of SRR9220793.asm1 (Gibbons-Lab/2021_microbiome_course_data), a genome-scale metabolic model of an organism or community that the file does not name. It holds 13 reactions and 14 genes.
The model file names no subsystems; reactions are grouped by the subsystem or pathway that their identifiers have in BiGG, VMH, KEGG or MetaCyc, so a group may be only a fragment of its pathway.

reaction | equation | compartment | EC | gene rule | PMID
Phosphoribosylpyrophosphate synthetase | ATP + Alpha-D-Ribose 5-phosphate <-> AMP + H+ + 5-Phospho-alpha-D-ribose 1-diphosphate | cytosol | 2.7.6.1 | k141_141_30 | -
ATP phosphoribosyltransferase | ATP + 5-Phospho-alpha-D-ribose 1-diphosphate -> Diphosphate + 1-(5-Phosphoribosyl)-ATP | cytosol | 2.4.2.17 | k141_178_72 | -
Phosphoribosyl-ATP pyrophosphatase | H2O + 1-(5-Phosphoribosyl)-ATP -> H+ + Diphosphate + 1-(5-Phosphoribosyl)-AMP | cytosol | 3.6.1.31 | k141_178_65 or k141_178_71 or k141_263_95 | -
Phosphoribosyl-AMP cyclohydrolase | H2O + 1-(5-Phosphoribosyl)-AMP -> 1-(5-Phosphoribosyl)-5-[(5-phosphoribosylamino)methylideneamino]imidazole-4-carboxamide | cytosol | 3.5.4.19 | k141_178_65 or k141_178_71 | -
1-(5-phosphoribosyl)-5-[(5-phosphoribosylamino)methylideneamino)imidazole-4-carboxamide isomerase | 1-(5-Phosphoribosyl)-5-[(5-phosphoribosylamino)methylideneamino]imidazole-4-carboxamide <-> 5-[(5-phospho-1-deoxyribulos-1-ylamino)methylideneamino]-1-(5-phosphoribosyl)imidazole-4-carboxamide | cytosol | 5.3.1.16 | k141_178_67 | -
Imidazole-glycerol-3-phosphate synthase | L-Glutamine + 5-[(5-phospho-1-deoxyribulos-1-ylamino)methylideneamino]-1-(5-phosphoribosyl)imidazole-4-carboxamide -> 5-Amino-1-(5-Phospho-D-ribosyl)imidazole-4-carboxamide + D-erythro-1-(Imidazol-4-yl)glycerol 3-phosphate + L-Glutamate + H+ | cytosol | 2.4.2.-, 4.1.3.- | k141_178_66 or k141_178_68 or (k141_178_66 and k141_178_68) | -
Imidazoleglycerol-phosphate dehydratase | D-erythro-1-(Imidazol-4-yl)glycerol 3-phosphate -> H2O + 3-(Imidazol-4-yl)-2-oxopropyl phosphate | cytosol | 4.2.1.19 | k141_178_69 | -
Histidinol-phosphate transaminase | L-Glutamate + 3-(Imidazol-4-yl)-2-oxopropyl phosphate -> 2-Oxoglutarate + L-Histidinol phosphate | cytosol | 2.6.1.9 | k141_157_4 or k141_178_70 or k141_182_27 or k141_263_60 | -
Histidinol-phosphatase | H2O + L-Histidinol phosphate -> L-Histidinol + Phosphate | cytosol | 3.1.3.15 | k141_178_69 or k141_264_12 | -
Histidinol dehydrogenase, cytosol | H2O + L-Histidinol + 2 NAD+ -> 3 H+ + L-Histidine + 2 NADH | cytosol | 1.1.1.23 | k141_178_71 | -
Histidinol dehydrogenase | H2O + L-Histidinol + 2 NAD+ -> 3 H+ + L-Histidine + 2 NADH | cytosol | 1.1.1.23 | k141_178_71 | -
Histidinol dehydrogenase step (Histidinal forming) | L-Histidinol + NAD+ <-> H+ + L-histidinal + NADH | cytosol | - | k141_178_71 | -
Histidinol dehydrogenase (histidine forming) | H2O + L-histidinal + NAD+ -> 2 H+ + L-Histidine + NADH | cytosol | - | k141_178_71 | -